Gut microbiome atlas model msp_0733: Riboflavin metabolism
Organism: Roseburia sp. CAG:471 (metagenomic species pangenome msp_0733)
6 reactions.
The model file names no subsystems; reactions are grouped by the subsystem or pathway that their identifiers have in BiGG, VMH, KEGG or MetaCyc, so a group may be only a fragment of its pathway.

reaction | equation | compartment | EC | gene rule | PMID
6,7-Dimethyl-8-(1-D-ribityl)lumazine:6,7-dimethyl-8-(1-D-ribityl) | 2 6-7-Dimethyl-8--1-D-ribityllumazine -> Riboflavin + 4--1-D-Ribitylamino-5-aminouracil | cytosol | 2.5.1.9 | - | -
ATP:riboflavin 5'-phosphotransferase | ATP + Riboflavin -> ADP + FMN | cytosol | 2.7.1.26 | - | -
FAD nucleotidohydrolase | AMP + FMN -> H2O + FAD | cytosol | 3.6.1.9, 3.6.1.18 | - | -
ATP:FMN adenylyltransferase | ATP + FMN -> PPi + FAD | cytosol | 2.7.7.2 | - | -
Riboflavin-5-phosphate phosphohydrolase (acid optimum) | H2O + FMN -> Phosphate + H+ + Riboflavin | cytosol | 3.1.3.2 | - | -
pyrimidine phosphatase | H2O + 5-Amino-6--5-phosphoribitylaminouracil -> Phosphate + H+ + 4--1-D-Ribitylamino-5-aminouracil | cytosol | 3.1.3.- | - | -